KBase model GCF_001499615.1: Transport, extracellular
Organism: Acetobacter senegalensis
3 reactions and 2 genes.
The model file names no subsystems; reactions are grouped by the subsystem or pathway that their identifiers have in BiGG, VMH, KEGG or MetaCyc, so a group may be only a fragment of its pathway.

reaction | equation | compartment | EC | gene rule | PMID
rxn05602_c0: L-lactate reversible transport via proton symport | H+ [extracellular space] + L-Lactate [extracellular space] <-> H+ [cytosol] + L-Lactate [cytosol] | several | - | ASN_RS12350 | -
rxn05313_c0: phosphate transport in/out via three Na+ symporter | Phosphate [extracellular space] + 3 Na+ [extracellular space] <-> Phosphate [cytosol] + 3 Na+ [cytosol] | several | 2.A.58.-.- | ASN_RS04805 | -
rxn05514_c0: calcium transport in/out via proton antiporter | Ca2+ [extracellular space] + H+ [cytosol] -> Ca2+ [cytosol] + H+ [extracellular space] | several | 2.A.19.-.- | - | -